Pathway: Biosynthesis of cofactors - Curtobacterium sp. 458
KEGG pathway curb01240
Organism: Curtobacterium sp. 458 (Prokaryotes > Bacteria > Actinomycetota > Curtobacterium)
The steps and any description are KEGG's general ones. This genome's genes are matched to them by orthology.
Only part of this genome's gene assignments is listed here.
Class: Pathway map

Adenine ribonucleotide biosynthesis, IMP => ADP,ATP (module M00049, complete in this genome)
Step 1: IMP => N6-(1,2-Dicarboxyethyl)-AMP. Reaction R01135.
Step 2: N6-(1,2-Dicarboxyethyl)-AMP => AMP. N6-(1,2-Dicarboxyethyl)-AMP <=> Fumarate + AMP (R01083, EC 4.3.2.2). Catalysed by adenylosuccinate lyase: purB (QPJ90_03015).
Step 3: AMP => ADP. Reaction R00127 or R00333.
Step 4: ADP => ATP. ATP + NDP <=> ADP + Nucleoside triphosphate (R00331, EC 2.7.4.6). Catalysed by nucleoside-diphosphate kinase: ndk (QPJ90_17280).

Pyrimidine ribonucleotide biosynthesis, UMP => UDP/UTP,CDP/CTP (module M00052, partly present)
Step 1: UMP <=> UDP. ATP + UMP <=> ADP + UDP (R00158, EC 2.7.4.22). Catalysed by uridylate kinase: pyrH (QPJ90_12200).
Step 2: UDP <=> UTP. ATP + UDP <=> ADP + UTP (R00156, EC 2.7.4.6). Catalysed by nucleoside-diphosphate kinase: ndk.
Step 3: UTP => CTP. Reaction R00571 or R00573.
Step 4: CTP <=> CDP. ATP + CDP <=> ADP + CTP (R00570, EC 2.7.4.6). Catalysed by nucleoside-diphosphate kinase: ndk.

NAD biosynthesis, aspartate => quinolinate => NAD (module M00115, partly present)
Step 1: L-Aspartate => Iminoaspartate. Reaction R00481 or R07410 or R07407.
Step 2: Iminoaspartate => Quinolinate. Quinolinate + 2 H2O + Orthophosphate <=> Iminoaspartate + Glycerone phosphate (R04292, EC 2.5.1.72). Catalysed by quinolinate synthase: nadA (QPJ90_10280).
Step 3: Quinolinate => Nicotinate D-ribonucleotide. Reaction R03348.
Step 4: Nicotinate D-ribonucleotide => Deamino-NAD+. ATP + Nicotinate D-ribonucleotide <=> Diphosphate + Deamino-NAD+ (R03005, EC 2.7.7.18). Catalysed by nicotinate-nucleotide adenylyltransferase: nadD (QPJ90_17215).
Step 5: Deamino-NAD+ => NAD+. ATP + Deamino-NAD+ + Ammonia <=> AMP + Diphosphate + NAD+ (R00189, EC 6.3.1.5). Catalysed by NAD+ synthase: nadE (QPJ90_07220).

Further reactions
  L-Glutamate => L-Glutamyl-tRNA(Glu). tRNA(Glu) + L-Glutamate + ATP <=> L-Glutamyl-tRNA(Glu) + Diphosphate + AMP (R05578, EC 6.1.1.17). Catalysed by glutamyl-tRNA synthetase: gltX (QPJ90_11800).
  5-Aminolevulinate => Porphobilinogen. 2 5-Aminolevulinate <=> Porphobilinogen + 2 H2O (R00036, EC 4.2.1.24). Catalysed by porphobilinogen synthase: hemB (QPJ90_04425).
  Porphobilinogen => Hydroxymethylbilane. 4 Porphobilinogen + H2O <=> Hydroxymethylbilane + 4 Ammonia (R00084, EC 2.5.1.61). Catalysed by hydroxymethylbilane synthase: hemC (QPJ90_04435).
  Uroporphyrinogen III => Coproporphyrinogen III. Uroporphyrinogen III <=> Coproporphyrinogen III + 4 CO2 (R03197, EC 4.1.1.37). Catalysed by uroporphyrinogen decarboxylase: hemE (QPJ90_04470).
  5-Amino-6-(1-D-ribitylamino)uracil + L-3,4-Dihydroxybutan-2-one 4-phosphate => 6,7-Dimethyl-8-(D-ribityl)lumazine. 5-Amino-6-(1-D-ribitylamino)uracil + L-3,4-Dihydroxybutan-2-one 4-phosphate <=> 6,7-Dimethyl-8-(D-ribityl)lumazine + 2 H2O + Orthophosphate (R04457, EC 2.5.1.78). Catalysed by 6,7-dimethyl-8-ribityllumazine synthase: ribH (QPJ90_10410).
  Thiamin monophosphate => Thiamin diphosphate. ATP + Thiamin monophosphate <=> ADP + Thiamin diphosphate (R00617, EC 2.7.4.16). Catalysed by thiamine-monophosphate kinase: thiL (QPJ90_12000).
  7,8-Dihydroneopterin => 6-(Hydroxymethyl)-7,8-dihydropterin. 7,8-Dihydroneopterin <=> Glycolaldehyde + 6-(Hydroxymethyl)-7,8-dihydropterin (R03504, EC 4.1.2.25). Catalysed by 7,8-dihydroneopterin aldolase/epimerase/oxygenase: folB (QPJ90_04235).
  6-(Hydroxymethyl)-7,8-dihydropterin => Dihydropteroate. 6-(Hydroxymethyl)-7,8-dihydropterin + 4-Aminobenzoate <=> Dihydropteroate + H2O (R03066, EC 2.5.1.15). Catalysed by dihydropteroate synthase: folP (QPJ90_04240).
  6-Hydroxymethyl-7,8-dihydropterin diphosphate => Dihydropteroate. 6-Hydroxymethyl-7,8-dihydropterin diphosphate + 4-Aminobenzoate <=> Diphosphate + Dihydropteroate (R03067, EC 2.5.1.15). Catalysed by dihydropteroate synthase: folP.
  2-Oxo-3-hydroxy-4-phosphobutanoate <=> O-Phospho-4-hydroxy-L-threonine. O-Phospho-4-hydroxy-L-threonine + 2-Oxoglutarate <=> 2-Oxo-3-hydroxy-4-phosphobutanoate + L-Glutamate (R05085, EC 2.6.1.52). Catalysed by phosphoserine aminotransferase: serC (QPJ90_07160).
  Pantetheine 4'-phosphate => Dephospho-CoA. ATP + Pantetheine 4'-phosphate <=> Diphosphate + Dephospho-CoA (R03035, EC 2.7.7.3). Catalysed by pantetheine-phosphate adenylyltransferase: coaD (QPJ90_12015).
  Thiamin monophosphate => Thiamine. Thiamin monophosphate + H2O <=> Thiamine + Orthophosphate (R02135, EC 3.1.3.1). Catalysed by alkaline phosphatase: phoA (QPJ90_13990).
  L-Glutamine => Carbamoyl phosphate. 2 ATP + L-Glutamine + HCO3- + H2O <=> 2 ADP + Orthophosphate + L-Glutamate + Carbamoyl phosphate (R00575, EC 6.3.5.5). Catalysed by carbamoyl-phosphate synthase large subunit: carB (QPJ90_13045); carbamoyl-phosphate synthase small subunit: carA (QPJ90_13040).
  Orotate + 5-Phospho-alpha-D-ribose 1-diphosphate => Orotidine 5'-phosphate. Orotidine 5'-phosphate + Diphosphate <=> Orotate + 5-Phospho-alpha-D-ribose 1-diphosphate (R01870, EC 2.4.2.10). Catalysed by orotate phosphoribosyltransferase: pyrE (QPJ90_02355).
  Orotidine 5'-phosphate => UMP. Orotidine 5'-phosphate <=> UMP + CO2 (R00965, EC 4.1.1.23). Catalysed by orotidine-5'-phosphate decarboxylase: pyrF (QPJ90_13050).
  (2R)-O-Phospho-3-sulfolactate => (2R)-3-Sulfolactate. (2R)-O-Phospho-3-sulfolactate + H2O <=> (2R)-3-Sulfolactate + Orthophosphate (R05789, EC 3.1.3.71). Catalysed by 2-phosphosulfolactate phosphatase: QPJ90_05865.
  Pantothenate => D-4'-Phosphopantothenate. ATP + Pantothenate <=> ADP + D-4'-Phosphopantothenate (R03018, EC 2.7.1.33). Catalysed by type I pantothenate kinase: coaA (QPJ90_06355).
  GTP => (8S)-3',8-Cyclo-7,8-dihydroguanosine 5'-triphosphate. GTP + S-Adenosyl-L-methionine + Reduced acceptor <=> (8S)-3',8-Cyclo-7,8-dihydroguanosine 5'-triphosphate + 5'-Deoxyadenosine + L-Methionine + Acceptor (R09394, EC 4.1.99.22). Catalysed by GTP 3',8-cyclase: moaA (QPJ90_08885).
  (8S)-3',8-Cyclo-7,8-dihydroguanosine 5'-triphosphate => Precursor Z. (8S)-3',8-Cyclo-7,8-dihydroguanosine 5'-triphosphate + H2O <=> Precursor Z + Diphosphate (R11372, EC 4.6.1.17). Catalysed by cyclic pyranopterin monophosphate synthase: moaC (QPJ90_01690).
  D-Ribose 5-phosphate + D-Glyceraldehyde 3-phosphate + L-Glutamine => Pyridoxal phosphate. D-Ribose 5-phosphate + D-Glyceraldehyde 3-phosphate + L-Glutamine <=> Pyridoxal phosphate + L-Glutamate + 3 H2O + Orthophosphate (R10089, EC 4.3.3.6). Catalysed by pyridoxal 5'-phosphate synthase pdxS subunit: pdxS (QPJ90_13840); pyridoxal 5'-phosphate synthase pdxT subunit: pdxT (QPJ90_13835).
  7,8-Dihydroneopterin 3'-triphosphate => 7,8-Dihydroneopterin. 7,8-Dihydroneopterin 3'-triphosphate + 3 H2O <=> 7,8-Dihydroneopterin + 3 Orthophosphate (R04620, EC 3.1.3.1). Catalysed by alkaline phosphatase: phoA.
  Enzyme N6-(dihydrolipoyl)lysine <=> Enzyme N6-(lipoyl)lysine. Enzyme N6-(dihydrolipoyl)lysine + NAD+ <=> Enzyme N6-(lipoyl)lysine + NADH + H+ (R07618, EC 1.8.1.4). Catalysed by dihydrolipoyl dehydrogenase: lpdA (QPJ90_14645).
  L-Methionine => S-Adenosyl-L-methionine. Orthophosphate + Diphosphate + S-Adenosyl-L-methionine <=> ATP + L-Methionine + H2O (R00177, EC 2.5.1.6). Catalysed by S-adenosylmethionine synthetase: metK (QPJ90_13065).
  Octanoic acid => [Lipoyl-carrier protein E2]-N6-octanoyl-L-lysine. ATP + Octanoic acid + Lipoyl-carrier protein E2 <=> [Lipoyl-carrier protein E2]-N6-octanoyl-L-lysine + AMP + Diphosphate (R12429, EC 6.3.1.20). Catalysed by lipoate---protein ligase: QPJ90_01770.

Other genes on the map
  folK (QPJ90_04230): 2-amino-4-hydroxy-6-hydroxymethyldihydropteridine diphosphokinase [K00950; EC 2.7.6.3]

Modules complete in this genome
  Adenine ribonucleotide biosynthesis, IMP => ADP,ATP (M00049)
  Pyridoxal phosphate biosynthesis, R5P + glyceraldehyde-3P + glutamine => pyridoxal-P (M00916)
